Teichoic acid biosynthesis - Pseudomonas putida DLL-E4
KEGG pathway ppud00552
Organism: Pseudomonas putida DLL-E4 (Prokaryotes > Bacteria > other Gammaproteobacteria > Pseudomonas)
Genes are placed on KEGG's reference pathway by orthology. The organism may not use every step.
Class: Metabolism > Glycan biosynthesis and metabolism

Teichoic acids (TAs) are a class of cell surface glycopolymers found in the cell wall of Gram-positive bacteria. They are anionic polymers consisting of glycerol phosphate (GroP) or ribitol phosphate (RboP) repeat units linked by phosphodiester bonds. There are two types of teichoic acids: wall teichoic acid (WTA), which is attached to peptidoglycan by a disaccharide linkage unit, and lipoteichoic acid (LTA), which is attached to the plasma membrane by the Glc-DAG anchor. The repat units of both WTA and LTA may further be modified by glycosyl residues and/or D-alanine esters, generating structural variations.

Reactions:
- di-trans,poly-cis-Undecaprenyl diphosphate => di-trans,poly-cis-Undecaprenyl phosphate. di-trans,poly-cis-Undecaprenyl diphosphate + H2O <=> di-trans,poly-cis-Undecaprenyl phosphate + Orthophosphate (R05627, EC 3.6.1.27). Catalysed by undecaprenyl-diphosphatase: DW66_1739, DW66_2789.
- UDP-N-acetyl-alpha-D-glucosamine => UDP-2-acetamido-4-dehydro-2,6-dideoxyglucose. UDP-N-acetyl-alpha-D-glucosamine <=> UDP-2-acetamido-4-dehydro-2,6-dideoxyglucose + H2O (R10266, EC 4.2.1.135). Catalysed by UDP-N-acetylglucosamine 4,6-dehydratase: DW66_1727.
